One subsystem of 2015_07_24_model (marichards/methanococcus), a genome-scale metabolic model of an organism or community that the file does not name: 11 reactions and 12 genes.

1. IMP 1,2-hydrolase (decyclizing), EC 3.5.4.10
   H2O + IMP ⇌ FAICAR  (cytosol)
   Genes: mmp1373 or mmp1310

2. N6-(1,2-Dicarboxyethyl)AMP AMP-lyase, EC 4.3.2.2
   Adenylosuccinate ⇌ Fumarate + AMP  (cytosol)
   Genes: mmp0971

3. 1-(5'-Phosphoribosyl)-5-amino-4-(N-succinocarboxamide)-imidazole, EC 4.3.2.2
   SAICAR ⇌ Fumarate + AICAR  (cytosol)
   Genes: mmp0971

4. 5-Phosphoribosylamine:pyrophosphate phosphoribosyltransferase, EC 2.4.2.14
   H2O + L-Glutamine + PRPP → PPi + L-Glutamate + 5-Phosphoribosylamine  (cytosol)
   Genes: mmp1146

5. 5-Phospho-D-ribosylamine:glycine ligase (ADP-forming), EC 6.3.4.13
   ATP + Glycine + 5-Phosphoribosylamine → H + Phosphate + ADP + GAR  (cytosol)
   Genes: mmp0392

6. glycinamide ribonucleotide transformylase, EC 2.1.2.-
   Formate + ATP + GAR → H + Phosphate + ADP + N-Formyl-GAR  (cytosol)
   Genes: mmp0123

7. 5'-Phosphoribosylformylglycinamide:L-glutamine amido-ligase, EC 6.3.5.3
   H2O + ATP + L-Glutamine + N-Formyl-GAR → H + Phosphate + ADP + 5'-Phosphoribosylformylglycinamidine + L-Glutamate  (cytosol)
   Genes: mmp0178 and (mmp0179 or mmp0882) and mmp0179

8. 2-(Formamido)-N1-(5-phosphoribosyl)acetamidine cyclo-ligase, EC 6.3.3.1
   ATP + 5'-Phosphoribosylformylglycinamidine ⇌ H + Phosphate + ADP + AIR  (cytosol)
   Genes: mmp1254 or mmp0882

9. NCAIR synthetase and NCAIR mutase
   ATP + AIR + H2CO3 → H + Phosphate + 5'-Phosphoribosyl-4-carboxy-5-aminoimidazole + ADP  (cytosol)
   Genes: mmp0282

10. 1-(5-Phosphoribosyl)-5-amino-4-carboxyimidazole:L-aspartate ligase, EC 6.3.2.6
   5'-Phosphoribosyl-4-carboxy-5-aminoimidazole + ATP + L-Aspartate ⇌ 2 H + Phosphate + ADP + SAICAR  (cytosol)
   Genes: mmp0540

11. 1-(5-Phospho-D-ribosyl)-5-amino-4-imidazolecarboxylate carboxy-lyase, EC 4.1.1.21
   H + 5'-Phosphoribosyl-4-carboxy-5-aminoimidazole → CO2 + AIR  (cytosol)
   Genes: mmp0282

Genes: mmp0282, mmp1254, mmp0882, mmp1373, mmp1310, mmp0971, mmp0540, mmp0178, mmp0179, mmp1146, mmp0123, mmp0392

Subsystem: De Novo Purine Biosynthesis